EMBL GEMs Brochothrix thermosphacta DSM 20171 FSL F6 1036: Cofactor and Prosthetic Group Biosynthesis
Organism: Brochothrix thermosphacta DSM 20171 FSL F6 1036
88 reactions and 72 genes.
The model file names no subsystems; reactions are grouped by the subsystem or pathway that their identifiers have in BiGG, VMH, KEGG or MetaCyc, so a group may be only a fragment of its pathway.

1. 4-aminobenzoate synthase, EC 4.1.3.38
   4-amino-4-deoxychorismate → 4-Aminobenzoate + H+ + Pyruvate  (cytosol)
   Genes: mltG [WP_029091232_1]

2. Dihydropteroate synthase, EC 2.5.1.15
   4-Aminobenzoate + 6-hydroxymethyl-dihydropterin pyrophosphate → Dihydropteroate + Diphosphate  (cytosol)
   Genes: WP_029091269.1

3. Dihydrofolate synthase, EC 6.3.2.17
   ATP + Dihydropteroate + L-Glutamate → ADP + 7,8-Dihydrofolate + H+ + Phosphate  (cytosol)
   Genes: WP_029092195.1

4. Dihydrofolate reductase, EC 1.5.1.3
   7,8-Dihydrofolate + H+ + Nicotinamide adenine dinucleotide phosphate - reduced ⇌ Nicotinamide adenine dinucleotide phosphate + 5,6,7,8-Tetrahydrofolate  (cytosol)
   Genes: BFC19_RS02175 [WP_029092578_1]

5. 1-deoxy-D-xylulose 5-phosphate synthase, EC 2.2.1.7
   Glyceraldehyde 3-phosphate + H+ + Pyruvate → CO2 + 1-deoxy-D-xylulose 5-phosphate  (cytosol)
   Genes: WP_051457368.1

6. 1-deoxy-D-xylulose reductoisomerase, EC 1.1.1.267
   1-deoxy-D-xylulose 5-phosphate + H+ + Nicotinamide adenine dinucleotide phosphate - reduced → 2-C-methyl-D-erythritol 4-phosphate + Nicotinamide adenine dinucleotide phosphate  (cytosol)
   Genes: WP_029091782.1

7. 2-C-methyl-D-erythritol 4-phosphate cytidylyltransferase, EC 2.7.7.60
   2-C-methyl-D-erythritol 4-phosphate + CTP + H+ → 4-(cytidine 5'-diphospho)-2-C-methyl-D-erythritol + Diphosphate  (cytosol)
   Genes: WP_036027310.1

8. 4-(cytidine 5'-diphospho)-2-C-methyl-D-erythritol kinase, EC 2.7.1.148
   4-(cytidine 5'-diphospho)-2-C-methyl-D-erythritol + ATP → 2-phospho-4-(cytidine 5'-diphospho)-2-C-methyl-D-erythritol + ADP + H+  (cytosol)
   Genes: WP_029091288.1

9. 2-C-methyl-D-erythritol 2,4-cyclodiphosphate synthase, EC 4.6.1.12
   2-phospho-4-(cytidine 5'-diphospho)-2-C-methyl-D-erythritol → 2-C-methyl-D-erythritol 2,4-cyclodiphosphate + CMP  (cytosol)
   Genes: WP_029091565.1

10. 2C-methyl-D-erythritol 2,4 cyclodiphosphate dehydratase
   2-C-methyl-D-erythritol 2,4-cyclodiphosphate + Nicotinamide adenine dinucleotide - reduced → 1-hydroxy-2-methyl-2-(E)-butenyl 4-diphosphate + H2O + Nicotinamide adenine dinucleotide  (cytosol)
   Genes: BFC19_RS00130 [WP_029092034_1]

11. 1-hydroxy-2-methyl-2-(E)-butenyl 4-diphosphate reductase (dmpp), EC 1.17.1.2
   H+ + 1-hydroxy-2-methyl-2-(E)-butenyl 4-diphosphate + Nicotinamide adenine dinucleotide - reduced → Dimethylallyl diphosphate + H2O + Nicotinamide adenine dinucleotide  (cytosol)
   Genes: rpsA [WP_029091192_1]

12. Dimethylallyltranstransferase, EC 2.5.1.1
   Dimethylallyl diphosphate + Isopentenyl diphosphate → Geranyl diphosphate + Diphosphate  (cytosol)
   Genes: BFC19_RS03495 [WP_029091146_1]

13. Geranyltranstransferase, EC 2.5.1.10
   Geranyl diphosphate + Isopentenyl diphosphate → Farnesyl diphosphate + Diphosphate  (cytosol)
   Genes: BFC19_RS03495 [WP_029091146_1]

14. Heme O synthase, EC 2.5.1.-
   Farnesyl diphosphate + H2O + Protoheme → Heme O + Diphosphate  (cytosol)
   Genes: WP_029092355.1

15. Octaprenyl pyrophosphate synthase, EC 2.5.1.90
   Farnesyl diphosphate + 5 Isopentenyl diphosphate → All-trans-Octaprenyl diphosphate + 5 Diphosphate  (cytosol)

16. 1,4-dihydroxy-2-naphthoate octaprenyltransferase
   1,4-Dihydroxy-2-naphthoate + All-trans-Octaprenyl diphosphate → 2-Demethylmenaquinone 8 + CO2 + H+ + Diphosphate  (cytosol)
   Genes: WP_051457255.1

17. S-adenosylmethione:2-demethylmenaquinone methyltransferase
   2-Demethylmenaquinone 8 + S-Adenosyl-L-methionine → S-Adenosyl-L-homocysteine + H+ + Menaquinone 8  (cytosol)
   Genes: BFC19_RS11580 [WP_029092168_1]

18. Isopentenyl-diphosphate D-isomerase, EC 5.3.3.2
   Isopentenyl diphosphate ⇌ Dimethylallyl diphosphate  (cytosol)
   Genes: WP_036027633.1

19. 1-hydroxy-2-methyl-2-(E)-butenyl 4-diphosphate reductase (ipdp), EC 1.17.1.2
   H+ + 1-hydroxy-2-methyl-2-(E)-butenyl 4-diphosphate + Nicotinamide adenine dinucleotide - reduced → H2O + Isopentenyl diphosphate + Nicotinamide adenine dinucleotide  (cytosol)
   Genes: rpsA [WP_029091192_1]

20. Pyridoxine 5'-phosphate synthase
   1-deoxy-D-xylulose 5-phosphate + Nicotinamide adenine dinucleotide + O-Phospho-4-hydroxy-L-threonine → CO2 + H+ + 2 H2O + Nicotinamide adenine dinucleotide - reduced + Pyridoxine 5'-phosphate + Phosphate  (cytosol)
   Genes: WP_029092081.1

21. Pyridoxine 5-phosphate phosphatase, EC 3.1.3.74
   H2O + Pyridoxine 5'-phosphate → Phosphate + Pyridoxine  (cytosol)
   Genes: WP_029091590.1

22. Biotin synthase, EC 2.8.1.6
   Dethiobiotin + 2 Sulfur ⇌ Biotin + Hydrogen sulfide  (cytosol)

23. 3,4-Dihydroxy-2-butanone-4-phosphate synthase, EC 4.1.99.12
   D-Ribulose 5-phosphate → 3,4-dihydroxy-2-butanone 4-phosphate + Formate + H+  (cytosol)
   Genes: WP_051457411.1

24. Riboflavin synthase, EC 2.5.1.78
   4-(1-D-Ribitylamino)-5-aminouracil + 3,4-dihydroxy-2-butanone 4-phosphate → 6,7-Dimethyl-8-(1-D-ribityl)lumazine + 2 H2O + Phosphate  (cytosol)
   Genes: WP_029091044.1 and WP_029091046.1

25. Riboflavin synthase, EC 2.5.1.9
   2 6,7-Dimethyl-8-(1-D-ribityl)lumazine → 4-(1-D-Ribitylamino)-5-aminouracil + Riboflavin  (cytosol)
   Genes: WP_029091046.1 or (WP_029091044.1 and WP_029091046.1)

26. Riboflavin kinase, EC 2.7.1.26
   ATP + Riboflavin → ADP + FMN + H+  (cytosol)
   Genes: BFC19_RS00635 [WP_029090928_1]

27. FMN adenylyltransferase, EC 2.7.7.2
   ATP + FMN + H+ → Flavin adenine dinucleotide oxidized + Diphosphate  (cytosol)
   Genes: BFC19_RS00635 [WP_029090928_1]

28. FMN reductase, EC 1.5.1.42
   FMN + H+ + Nicotinamide adenine dinucleotide - reduced → Reduced FMN + Nicotinamide adenine dinucleotide  (cytosol)
   Genes: BFC19_RS08240 [WP_029091105_1] or WP_036026719.1

29. FMN reductase, EC 1.5.1.39
   FMN + H+ + Nicotinamide adenine dinucleotide phosphate - reduced → Reduced FMN + Nicotinamide adenine dinucleotide phosphate  (cytosol)
   Genes: BFC19_RS08240 [WP_029091105_1]

30. Erythrose 4-phosphate dehydrogenase, EC 1.2.1.72
   D-Erythrose 4-phosphate + H2O + Nicotinamide adenine dinucleotide ⇌ 4-Phospho-D-erythronate + 2 H+ + Nicotinamide adenine dinucleotide - reduced  (cytosol)

31. Erythronate 4-phosphate (4per) dehydrogenase, EC 1.1.1.290
   4-Phospho-D-erythronate + Nicotinamide adenine dinucleotide ⇌ H+ + Nicotinamide adenine dinucleotide - reduced + 2-Oxo-3-hydroxy-4-phosphobutanoate  (cytosol)

32. O-Phospho-4-hydroxy-L-threonine:2-oxoglutarate aminotransferase, EC 2.6.1.52
   L-Glutamate + 2-Oxo-3-hydroxy-4-phosphobutanoate ⇌ 2-Oxoglutarate + O-Phospho-4-hydroxy-L-threonine  (cytosol)
   Genes: WP_029092159.1

33. Glutathione oxidoreductase, EC 1.8.1.7
   Oxidized glutathione + H+ + Nicotinamide adenine dinucleotide phosphate - reduced ⇌ 2 Reduced glutathione + Nicotinamide adenine dinucleotide phosphate  (cytosol)

34. GTP cyclohydrolase I, EC 3.5.4.16
   GTP + H2O → 2-Amino-4-hydroxy-6-(erythro-1,2,3-trihydroxypropyl)dihydropteridine triphosphate + Formate + H+  (cytosol)
   Genes: folE [WP_036027092_1]

35. Dihydroneopterin triphosphate pyrophosphatase, EC 3.6.1.67
   2-Amino-4-hydroxy-6-(erythro-1,2,3-trihydroxypropyl)dihydropteridine triphosphate + H2O → Dihydroneopterin monophosphate + H+ + Diphosphate  (cytosol)
   Genes: WP_029090738.1 or WP_029090839.1 or WP_029091189.1 or BFC19_RS01645 [WP_029092483_1]

36. Dihydroneopterin monophosphate dephosphorylase, EC 3.6.1.-
   Dihydroneopterin monophosphate + H2O → Dihydroneopterin + Phosphate  (cytosol)
   Genes: WP_029090839.1 or WP_029091189.1

37. Dihydroneopterin aldolase reversible, EC 4.1.2.25
   Dihydroneopterin ⇌ 6-hydroxymethyl dihydropterin + Glycolaldehyde  (cytosol)

38. 6-hydroxymethyl-dihydropterin pyrophosphokinase, EC 2.7.6.3
   6-hydroxymethyl dihydropterin + ATP → 6-hydroxymethyl-dihydropterin pyrophosphate + AMP + H+  (cytosol)
   Genes: folK [WP_029091267_1]

39. GTP cyclohydrolase II (25drapp), EC 3.5.4.25
   GTP + 3 H2O → 2,5-Diamino-6-(ribosylamino)-4-(3H)-pyrimidinone 5'-phosphate + Formate + 2 H+ + Diphosphate  (cytosol)
   Genes: WP_051457411.1

40. Diaminohydroxyphosphoribosylaminopryrimidine deaminase (25drapp), EC 3.5.4.26
   2,5-Diamino-6-(ribosylamino)-4-(3H)-pyrimidinone 5'-phosphate + H+ + H2O → 5-Amino-6-(5'-phosphoribosylamino)uracil + Ammonium  (cytosol)

41. 5-amino-6-(5-phosphoribosylamino)uracil reductase, EC 1.1.1.193
   5-Amino-6-(5'-phosphoribosylamino)uracil + H+ + Nicotinamide adenine dinucleotide phosphate - reduced → 5-Amino-6-(5'-phosphoribitylamino)uracil + Nicotinamide adenine dinucleotide phosphate  (cytosol)
   Genes: WP_051535951.1

42. Pyrimidine phosphatase, EC 3.1.3.-
   5-Amino-6-(5'-phosphoribitylamino)uracil + H2O → 4-(1-D-Ribitylamino)-5-aminouracil + Phosphate  (cytosol)

43. GTP diphosphokinase, EC 2.7.6.5
   ATP + GTP → AMP + Guanosine 3'-diphosphate 5'-triphosphate + H+  (cytosol)
   Genes: yjbM [WP_029091818_1] or WP_029092308.1

44. Guanosine 3'-diphosphate 5'-triphosphate 3'-diphosphatase, EC 3.1.7.2
   Guanosine 3'-diphosphate 5'-triphosphate + H2O → GTP + Diphosphate  (cytosol)

45. Hydroxyethylthiazole kinase, EC 2.7.1.50
   4-Methyl-5-(2-hydroxyethyl)-thiazole + ATP → 4-Methyl-5-(2-phosphoethyl)-thiazole + ADP + H+  (cytosol)
   Genes: WP_029091095.1

46. Thiamine-phosphate diphosphorylase, EC 2.5.1.3
   2-Methyl-4-amino-5-hydroxymethylpyrimidine diphosphate + 4-Methyl-5-(2-phosphoethyl)-thiazole + H+ → Diphosphate + Thiamin monophosphate  (cytosol)
   Genes: WP_080712880.1

47. Thiamine-phosphate kinase, EC 2.7.4.16
   ATP + Thiamin monophosphate → ADP + Thiamine diphosphate  (cytosol)

48. Hydroxymethylpyrimidine kinase (ATP), EC 2.7.1.49
   4-Amino-5-hydroxymethyl-2-methylpyrimidine + ATP → 4-Amino-2-methyl-5-phosphomethylpyrimidine + ADP + H+  (cytosol)
   Genes: WP_029091096.1 or WP_029091351.1

49. Phosphomethylpyrimidine kinase, EC 2.7.4.7
   4-Amino-2-methyl-5-phosphomethylpyrimidine + ATP → 2-Methyl-4-amino-5-hydroxymethylpyrimidine diphosphate + ADP  (cytosol)
   Genes: WP_029091096.1 or WP_029091351.1

50. 2-Methyl-4-amino-5-hydroxymethylpyrimidine diphosphatase
   2-Methyl-4-amino-5-hydroxymethylpyrimidine diphosphate + H2O → 4-Amino-2-methyl-5-phosphomethylpyrimidine + H+ + Phosphate  (cytosol)
   Genes: WP_029091352.1

51. Isochorismate synthase, EC 5.4.4.2
   Chorismate ⇌ Isochorismate  (cytosol)
   Genes: WP_080712981.1

52. NAD diphosphatase, EC 3.6.1.9
   H2O + Nicotinamide adenine dinucleotide → AMP + 2 H+ + NMN  (cytosol)
   Genes: WP_036026739.1

53. Nicotinamide-nucleotide adenylyltransferase, EC 2.7.7.18
   ATP + H+ + NMN → Nicotinamide adenine dinucleotide + Diphosphate  (cytosol)
   Genes: WP_029091242.1 or WP_029092095.1

54. NAD kinase, EC 2.7.1.23
   ATP + Nicotinamide adenine dinucleotide → ADP + H+ + Nicotinamide adenine dinucleotide phosphate  (cytosol)
   Genes: BFC19_RS10140 [WP_029091819_1]

55. NADP phosphatase, EC 3.1.3.-
   H2O + Nicotinamide adenine dinucleotide phosphate → Nicotinamide adenine dinucleotide + Phosphate  (cytosol)

56. NAD synthase (nh3), EC 6.3.1.5
   ATP + Deamino-NAD+ + Ammonium → AMP + H+ + Nicotinamide adenine dinucleotide + Diphosphate  (cytosol)
   Genes: nadE [WP_029092149_1]

57. Nicotinamidase, EC 3.5.1.19
   H2O + Nicotinamide → Nicotinate + Ammonium  (cytosol)
   Genes: BFC19_RS00760 [WP_029090953_1] or WP_029091809.1

58. Octanoate non-lipoylated apo domain ligase
   ATP + H+ + Octanoate (n-C8:0) → AMP + Octanoate (protein bound) + Diphosphate  (cytosol)
   Genes: BFC19_RS09915 [WP_029091584_1]

59. Lipoate synthase
   [4Fe-4S] iron-sulfur cluster + 2 S-Adenosyl-L-methionine + H+ + Nicotinamide adenine dinucleotide + Octanoate (protein bound) → [2Fe-2S] iron-sulfur cluster + 2 5'-Deoxyadenosine + 2 Fe2+ + Lipoate (protein bound) + 2 L-Methionine + Nicotinamide adenine dinucleotide - reduced  (cytosol)

60. Biotin synthase
   [2Fe-2S] iron-sulfur cluster + S-Adenosyl-L-methionine + Dethiobiotin → [2Fe-1S] desulfurated iron-sulfur cluster + Biotin + 5'-Deoxyadenosine + H+ + L-Methionine  (cytosol)

61. ISC [2Fe-2S] regeneration
   [2Fe-1S] desulfurated iron-sulfur cluster + IscS with bound sulfur + IscU scaffold protein → 4 H+ + IscS sulfur acceptor protein + IscU with bound [2Fe-2S] cluster  (cytosol)
   Genes: sufU [WP_029090728_1] and WP_029091217.1

62. ISC Cysteine desulfuration
   L-Cysteine + IscS sulfur acceptor protein → L-Alanine + IscS with bound sulfur  (cytosol)
   Genes: WP_029091217.1

63. ISC [2Fe-2S] Synthesis II
   Flavin adenine dinucleotide reduced + 2 Fe2+ + 2 IscS with bound sulfur + IscU with bound [2Fe-2S] cluster → Flavin adenine dinucleotide oxidized + 6 H+ + 2 IscS sulfur acceptor protein + IscU with two bound [2Fe-2S] clusters  (cytosol)
   Genes: sufU [WP_029090728_1] and WP_029091217.1

64. ISC [4Fe-4S] Reduction
   Flavin adenine dinucleotide reduced + 2 H+ + IscU with two bound [2Fe-2S] clusters → Flavin adenine dinucleotide oxidized + IscU with bound [4Fe-4S] cluster  (cytosol)
   Genes: sufU [WP_029090728_1] or (sufU [WP_029090728_1] and WP_029091217.1)

65. ISC [4Fe-4S] Transfer
   4 H+ + IscU with bound [4Fe-4S] cluster → [4Fe-4S] iron-sulfur cluster + IscU scaffold protein  (cytosol)
   Genes: (sufU [WP_029090728_1] and WP_029091217.1) or (sufU [WP_029090728_1] and WP_080712951.1)

66. ISC [2Fe-2S] Transfer
   4 H+ + IscU with bound [2Fe-2S] cluster → [2Fe-2S] iron-sulfur cluster + IscU scaffold protein  (cytosol)
   Genes: (sufU [WP_029090728_1] and WP_029091217.1) or (sufU [WP_029090728_1] and WP_080712951.1)

67. 5'-deoxyadenosine nuclosidase
   5'-Deoxyadenosine + H2O → 5'-deoxyribose + Adenine  (cytosol)

68. Ferrochelatase, EC 4.99.1.1
   Fe2+ + Protoporphyrin → 2 H+ + Protoheme  (cytosol)
   Genes: hemH [WP_036027221_1]

69. Pantothenate kinase, EC 2.7.1.33
   ATP + (R)-Pantothenate → D-4'-Phosphopantothenate + ADP + H+  (cytosol)
   Genes: WP_029090689.1 or udk [WP_029091233_1]

70. Phosphopantothenate-cysteine ligase, EC 6.3.2.5
   D-4'-Phosphopantothenate + CTP + L-Cysteine → N-((R)-4-Phosphopantothenoyl)-L-cysteine + CMP + H+ + Diphosphate  (cytosol)
   Genes: WP_029092425.1

71. Phosphopantothenoylcysteine decarboxylase, EC 4.1.1.36
   N-((R)-4-Phosphopantothenoyl)-L-cysteine + H+ → CO2 + Pantetheine 4'-phosphate  (cytosol)
   Genes: WP_029092425.1

72. Pantetheine-phosphate adenylyltransferase, EC 2.7.7.3
   ATP + H+ + Pantetheine 4'-phosphate → Dephospho-CoA + Diphosphate  (cytosol)
   Genes: WP_029092350.1

73. Dephospho-CoA kinase, EC 2.7.1.24
   ATP + Dephospho-CoA → ADP + Coenzyme A + H+  (cytosol)
   Genes: WP_029090634.1

74. Ribosylnicotinamide kinase, EC 2.7.1.22
   ATP + N Ribosylnicotinamide C11H15N2O5 → ADP + H+ + NMN  (cytosol)
   Genes: WP_029090690.1 or WP_029092095.1

75. O-succinylbenzoate-CoA synthase, EC 4.2.1.113
   2-Succinyl-6-hydroxy-2,4-cyclohexadiene-1-carboxylate → H2O + O-Succinylbenzoate  (cytosol)
   Genes: WP_080712864.1

76. O-succinylbenzoate-CoA ligase, EC 6.2.1.26
   ATP + Coenzyme A + O-Succinylbenzoate → AMP + Diphosphate + O-Succinylbenzoyl-CoA  (cytosol)
   Genes: WP_029092634.1

77. Naphthoate synthase, EC 4.1.3.36
   O-Succinylbenzoyl-CoA → Coenzyme A + 1,4-Dihydroxy-2-naphthoate  (cytosol)
   Genes: menB [WP_029092635_1]

78. Coproporphyrinogen oxidase (O2 required), EC 1.3.3.3
   Coproporphyrinogen III + 2 H+ + O2 → 2 CO2 + 2 H2O + Protoporphyrinogen IX  (cytosol)
   Genes: WP_029091155.1

79. Protoporphyrinogen oxidase (aerobic), EC 1.3.3.4
   1.5 O2 + Protoporphyrinogen IX → 3 H2O + Protoporphyrin  (cytosol)
   Genes: WP_029090886.1 or WP_029091355.1

80. Glutamate-1-semialdehyde aminotransferase, EC 5.4.3.8
   L-Glutamate 1-semialdehyde ⇌ 5-Amino-4-oxopentanoate  (cytosol)
   Genes: WP_029092197.1

81. Porphobilinogen synthase, EC 4.2.1.24
   2 5-Amino-4-oxopentanoate → H+ + 2 H2O + Porphobilinogen  (cytosol)
   Genes: hemB [WP_029091811_1]

82. Hydroxymethylbilane synthase, EC 4.3.1.8
   H2O + 4 Porphobilinogen → Hydroxymethylbilane + 4 Ammonium  (cytosol)
   Genes: WP_029091812.1

83. Uroporphyrinogen-III synthase, EC 4.2.1.75
   Hydroxymethylbilane → H2O + Uroporphyrinogen III  (cytosol)
   Genes: WP_029091810.1

84. Uroporphyrinogen decarboxylase (uroporphyrinogen III), EC 4.1.1.37
   4 H+ + Uroporphyrinogen III → 4 CO2 + Coproporphyrinogen III  (cytosol)
   Genes: WP_029091813.1

85. Glutamyl-tRNA reductase, EC 1.2.1.70
   L-Glutamyl-tRNA(Glu) + H+ + Nicotinamide adenine dinucleotide phosphate - reduced → L-Glutamate 1-semialdehyde + Nicotinamide adenine dinucleotide phosphate + TRNA (Glu)  (cytosol)
   Genes: WP_051457447.1

86. Glutamyl-tRNA synthetase, EC 6.1.1.24
   ATP + L-Glutamate + TRNA (Glu) → AMP + L-Glutamyl-tRNA(Glu) + Diphosphate  (cytosol)
   Genes: WP_029091564.1

87. Pyridoxal kinase, EC 2.7.1.35
   ATP + Pyridoxal → ADP + H+ + Pyridoxal 5'-phosphate  (cytosol)

88. Pyridoxal 5-phosphate phosphatase, EC 3.1.3.74
   H2O + Pyridoxal 5'-phosphate → Phosphate + Pyridoxal  (cytosol)
   Genes: WP_029091352.1 or WP_029091590.1 or BFC19_RS09075 [WP_080712928_1]